One subsystem of 85963.7 (emmamglass/PATHGENN), a genome-scale metabolic model of Helicobacter pylori J99: 14 reactions and 14 genes.
The model file names no subsystems; reactions are grouped by the subsystem or pathway that their identifiers have in BiGG, VMH, KEGG or MetaCyc, so a group may be only a fragment of its pathway.
Identifiers like stur:STURON_00823 are KEGG genes, often of other species, which seem to stand in for this genome's matching genes.

reaction | equation | compartment | EC | gene rule | PMID
Phosphoglucomutase | Ribose 1-phosphate <=> alpha-D-Ribose 5-phosphate | cytosol | 5.4.2.2, 5.4.2.7 | stur:STURON_00823 or hpj:jhp_1105 or hpj:jhp_1196 | -
Transketolase | D-Xylulose5-phosphate + alpha-D-Ribose 5-phosphate <=> Glyceraldehyde3-phosphate + Sedoheptulose7-phosphate | cytosol | 2.2.1.1 | hpj:jhp_0337 | -
2-Deoxy-D-Ribose-5-Phosphate Acetaldehyde-Lyase (D-Glyceraldehyde-3-Phosphate-Forming) | deoxyribose-5-phosphate <=> Acetaldehyde + Glyceraldehyde3-phosphate | cytosol | 4.1.2.4 | tid:Thein_0176 | -
Transaldolase | Sedoheptulose7-phosphate + Glyceraldehyde3-phosphate <=> D-fructose-6-phosphate + D-Erythrose4-phosphate | cytosol | 2.2.1.2 | hpj:jhp_1388 | -
D-Fructose 6-phosphate:D-glyceraldehyde-3-phosphate glycolaldehyde transferase | D-Xylulose5-phosphate + D-Erythrose4-phosphate <=> 6-O-phosphonato-beta-D-fructofuranose + Glyceraldehyde3-phosphate | cytosol | 2.2.1.1 | hpj:jhp_0337 | -
2-Dehydro-3-Deoxy-D-Gluconate-6-Phosphate D-Glyceraldehyde-3-Phosphate-Lyase | 2-Keto-3-deoxy-6-phosphogluconate <=> Pyruvate + Glyceraldehyde3-phosphate | cytosol | 4.1.2.-, 4.1.2.14 | hpj:jhp_1025 | -
5-phosphoribose pyrophosphorylase | ATP + ribose-5-phosphate <=> AMP + H+ + PRPP | cytosol | 2.7.6.1 | hpj:jhp_0679 | -
5-phosphoribose isomerase | ribose-5-phosphate <=> D-Ribulose5-phosphate | cytosol | 5.3.1.6 | hpj:jhp_0521 | -
Erythrose-4-Phosphate Epimerase | D-Ribulose5-phosphate <=> D-Xylulose5-phosphate | cytosol | 5.1.3.1 | hpj:jhp_1439 | -
Phosphogluconate Dehydrogenase (Decarboxylating) | NADP + 6-Phospho-D-gluconate <=> NADPH + CO2 + D-Ribulose5-phosphate | cytosol | 1.1.1.351, 1.1.1.44 | snu:SPNA45_01674 | -
2-Deoxy-D-ribose 1-phosphate 1,5-phosphomutase | deoxyribose-1-phosphate <=> deoxyribose-5-phosphate | cytosol | 5.4.2.7 | hpj:jhp_1105 | -
6-phosphoglucose dehydrogenase | NADP + beta-D-Glucose 6-phosphate <=> NADPH + H+ + 6-phospho-D-glucono-1-5-lactone | cytosol | 1.1.1.49 | hpj:jhp_1027 | -
6-Phosphogluconolactonase | 6-phospho-D-glucono-1-5-lactone + H2O <=> H+ + 6-Phospho-D-gluconate | cytosol | 3.1.1.31 | hpj:jhp_1028 | -
6-Phospho-D-gluconate hydro-lyase(2-dehydro-3-deoxy-6-phospho-D-gluconate-forming) | 6-Phospho-D-gluconate => 2-Dehydro-3-deoxy-D-galactonate 6-phosphate + H2O | cytosol | 4.2.1.12 | hpj:jhp_1026 | -

Subsystem: Pentose phosphate pathway